lane821s003038_bin.1.o (franciscozorrilla/soil_auxo): Alternate Carbon Metabolism
Organism: an organism or community that the file does not name
109 reactions and 82 genes.
The model file names no subsystems; reactions are grouped by the subsystem or pathway that their identifiers have in BiGG, VMH, KEGG or MetaCyc, so a group may be only a fragment of its pathway.

1. S-Propane-1,2-diol facilitated transport
   (S)-Propane-1,2-diol [extracellular space] <-> (S)-Propane-1,2-diol [cytosol]

2. Lacaldehyde reductase (S-propane-1,2-diol forming), EC 1.1.1.77
   H+ + L-Lactaldehyde + NADH <-> (S)-Propane-1,2-diol + NAD+  (cytosol)
   Genes: k141_241_flag_0_multi_1404_4439_len_60730_14

3. 2-dehydro-D-gluconate reductase (NADH)
   2-Dehydro-D-gluconate + H+ + NADH -> D-Gluconate + NAD+  (cytosol)
   Genes: k141_312_flag_0_multi_1770_2615_len_149689_48

4. 2-dehydro-D-gluconate reductase (NADPH), EC 1.1.1.215
   2-Dehydro-D-gluconate + H+ + NADPH -> D-Gluconate + NADP+  (cytosol)
   Genes: k141_312_flag_0_multi_1770_2615_len_149689_48

5. Alpha-amylase
   1,4-alpha-D-glucan -> Maltohexaose  (cytosol)
   Genes: k141_9_flag_0_multi_2784_5739_len_78549_47

6. Amylomaltase (maltohexaose), EC 2.4.1.25
   Maltose + Maltohexaose -> D-Glucose + Maltoheptaose  (cytosol)

7. Xylose isomerase, EC 5.3.1.5
   D-Glucose <-> D-Fructose  (cytosol)
   Genes: k141_94_flag_1_multi_1672_5449_len_44232_14

8. Hexokinase (D-fructose:ATP), EC 2.7.1.1, 2.7.1.4
   ATP + D-Fructose -> ADP + D-Fructose 6-phosphate + H+  (cytosol)
   Genes: k141_401_flag_1_multi_1940_4415_len_10376_6

9. D-fructose 6-phosphate phosphatase
   D-Fructose 6-phosphate + H2O -> D-Fructose + Phosphate  (cytosol)
   Genes: k141_284_flag_0_multi_1343_7267_len_264416_62

10. Mannitol-1-phosphate 5-dehydrogenase, EC 1.1.1.17
   D-Mannitol 1-phosphate + NAD+ <-> D-Fructose 6-phosphate + H+ + NADH  (cytosol)

11. Mannose-6-phosphate isomerase, EC 5.3.1.8
   D-Mannose 6-phosphate <-> D-Fructose 6-phosphate  (cytosol)
   Genes: k141_284_flag_0_multi_1343_7267_len_264416_6

12. Maltodextrin glucosidase (maltoheptaose), EC 3.2.1.20
   H2O + Maltoheptaose -> D-Glucose + Maltohexaose  (cytosol)
   Genes: k141_115_flag_0_multi_1665_5843_len_100275_45 or k141_115_flag_0_multi_1665_5843_len_100275_47 or k141_201_flag_0_multi_1844_3512_len_431985_126

13. Maltodextrin glucosidase (maltohexaose), EC 3.2.1.20
   H2O + Maltohexaose -> D-Glucose + Maltopentaose  (cytosol)
   Genes: k141_115_flag_0_multi_1665_5843_len_100275_45 or k141_115_flag_0_multi_1665_5843_len_100275_47 or k141_201_flag_0_multi_1844_3512_len_431985_126

14. Maltodextrin glucosidase (maltopentaose), EC 3.2.1.20, 3.2.1.74
   H2O + Maltopentaose -> D-Glucose + Maltotetraose  (cytosol)
   Genes: k141_115_flag_0_multi_1665_5843_len_100275_45 or k141_115_flag_0_multi_1665_5843_len_100275_47 or k141_201_flag_0_multi_1844_3512_len_431985_126

15. Maltodextrin glucosidase (maltotetraose)
   H2O + Maltotetraose -> D-Glucose + Maltotriose  (cytosol)
   Genes: k141_115_flag_0_multi_1665_5843_len_100275_45 or k141_115_flag_0_multi_1665_5843_len_100275_47 or k141_201_flag_0_multi_1844_3512_len_431985_126

16. Maltodextrin glucosidase (maltotriose), EC 3.2.1.20
   H2O + Maltotriose -> D-Glucose + Maltose  (cytosol)
   Genes: k141_115_flag_0_multi_1665_5843_len_100275_45 or k141_115_flag_0_multi_1665_5843_len_100275_47 or k141_201_flag_0_multi_1844_3512_len_431985_126

17. Arbutin 6-phosphate glucohydrolase, EC 3.2.1.86
   Arbutin 6-phosphate + H2O -> D-Glucose 6-phosphate + Hydroquinone  (cytosol)
   Genes: k141_160_flag_0_multi_1425_8903_len_247029_232 or k141_325_flag_0_multi_1538_4822_len_71425_51

18. Fructoselysine phosphate deglycase
   Fructoselysine Phosphate + H2O <-> D-Glucose 6-phosphate + L-Lysine  (cytosol)
   Genes: k141_210_flag_0_multi_1357_4460_len_58926_10

19. Phosphoglucomutase, EC 5.4.2.2, 5.4.2.5, 5.4.2.8
   D-Glucose 1-phosphate <-> D-Glucose 6-phosphate  (cytosol)
   Genes: k141_407_flag_0_multi_1876_0505_len_37680_29

20. Acetyl-CoA:acetoacetyl-CoA transferase, EC 2.8.3.8, 2.8.3.9
   Acetoacetate + Acetyl-CoA -> Acetoacetyl-CoA + Acetate  (cytosol)
   Genes: k141_312_flag_0_multi_1770_2615_len_149689_137

21. N-acetylmuramate 6-phosphate hydrolase, EC 4.2.1.126
   N-acetylmuramate 6-phosphate + H2O -> N-Acetyl-D-glucosamine 6-phosphate + D-Lactate  (cytosol)
   Genes: k141_241_flag_0_multi_1404_4439_len_60730_19

22. N-acetylmannosamine 6-phosphate epimerase, EC 5.1.3.9
   N-Acetyl-D-mannosamine 6-phosphate <-> N-Acetyl-D-glucosamine 6-phosphate  (cytosol)
   Genes: k141_281_flag_0_multi_1355_9911_len_16353_12

23. Alcohol dehydrogenase (methanol), EC 1.1.1.244
   Methanol + NAD+ <-> Formaldehyde + H+ + NADH  (cytosol)
   Genes: k141_26_flag_0_multi_1785_1577_len_63718_4

24. Alcohol dehydrogenase (glycerol), EC 1.1.1.21, 1.1.1.72
   D-Glyceraldehyde + H+ + NADH <-> Glycerol + NAD+  (cytosol)
   Genes: k141_201_flag_0_multi_1844_3512_len_431985_29 or k141_241_flag_0_multi_1404_4439_len_60730_14

25. Glycerol dehydrogenase, EC 1.1.1.6
   Glycerol + NAD+ -> Dihydroxyacetone + H+ + NADH  (cytosol)
   Genes: k141_287_flag_0_multi_1697_8421_len_129142_103

26. Glycerol kinase, EC 2.7.1.30
   ATP + Glycerol -> ADP + Glycerol 3-phosphate + H+  (cytosol)
   Genes: k141_1_flag_1_multi_1754_4916_len_28064_8

27. Glycerol-3-phosphatase, EC 3.1.3.2, 3.1.3.21
   Glycerol 3-phosphate + H2O -> Glycerol + Phosphate  (cytosol)
   Genes: k141_284_flag_0_multi_1343_7267_len_264416_62

28. Alcohol dehydrogenase (butanol), EC 1.1.1.-
   Butanol + NAD+ <-> Butanal + H+ + NADH  (cytosol)
   Genes: k141_241_flag_0_multi_1404_4439_len_60730_14 or k141_26_flag_0_multi_1785_1577_len_63718_4

29. Aldehyde dehydrogenase (butanal, NAD)
   Butanal + H2O + NAD+ -> Butyrate (n-C4:0) + 2 H+ + NADH  (cytosol)
   Genes: k141_325_flag_0_multi_1538_4822_len_71425_22

30. Acetyl-CoA:butyrate-CoA transferase, EC 2.8.3.8
   Acetyl-CoA + Butyrate (n-C4:0) -> Acetate + Butanoyl-CoA  (cytosol)
   Genes: k141_312_flag_0_multi_1770_2615_len_149689_137

31. Aldehyde dehydrogenase (phenylacetaldehyde, NAD), EC 1.2.1.39, 1.2.1.5
   H2O + NAD+ + Phenylacetaldehyde <-> 2 H+ + NADH + Phenylacetic acid  (cytosol)
   Genes: k141_266_flag_0_multi_1575_1146_len_89080_8

32. Phenylacetate-CoA ligase, EC 6.2.1.30
   ATP + CoA + Phenylacetic acid -> AMP + Phenylacetyl-CoA + Diphosphate  (cytosol)
   Genes: k141_287_flag_0_multi_1697_8421_len_129142_12

33. Allantoate amidohydrolase, EC 3.5.3.9
   Allantoate + 2 H2O + 2 H+ -> CO2 + 2 Ammonium + (-)-Ureidoglycolate  (cytosol)
   Genes: k141_180_flag_0_multi_1772_8822_len_38210_2

34. Altronate hydrolase, EC 4.2.1.7
   D-Altronate -> 2-Dehydro-3-deoxy-D-gluconate + H2O  (cytosol)
   Genes: k141_284_flag_0_multi_1343_7267_len_264416_52

35. 2-dehydro-3-deoxygluconokinase, EC 2.7.1.178, 2.7.1.45
   2-Dehydro-3-deoxy-D-gluconate + ATP -> 2-Dehydro-3-deoxy-D-gluconate 6-phosphate + ADP + H+  (cytosol)
   Genes: k141_284_flag_0_multi_1343_7267_len_264416_43 or k141_53_flag_0_multi_1291_8251_len_177249_113

36. N-acetyl-D-mannosamine kinase, EC 2.7.1.60
   N-Acetyl-D-mannosamine + ATP -> N-Acetyl-D-mannosamine 6-phosphate + ADP + H+  (cytosol)

37. L-arabinose isomerase, EC 5.3.1.4, 5.3.1.5
   L-Arabinose <-> L-Ribulose  (cytosol)
   Genes: k141_262_flag_1_multi_1278_6260_len_82147_78

38. L-ribulokinase (L-ribulose), EC 2.7.1.16
   ATP + L-Ribulose -> ADP + H+ + L-Ribulose 5-phosphate  (cytosol)
   Genes: k141_262_flag_1_multi_1278_6260_len_82147_80

39. L-ribulose-phosphate 4-epimerase, EC 5.1.3.4
   L-Ribulose 5-phosphate <-> D-Xylulose 5-phosphate  (cytosol)
   Genes: k141_262_flag_1_multi_1278_6260_len_82147_79 or k141_295_flag_0_multi_1900_4636_len_42644_22

40. Arginine deiminase, EC 3.5.3.6
   L-Arginine + H2O -> L-Citrulline + Ammonium  (cytosol)
   Genes: k141_281_flag_0_multi_1355_9911_len_16353_7

41. 6-phospho-beta-glucosidase
   6-Phospho-beta-D-glucosyl-(1,4)-D-glucose + H2O -> D-Glucose 6-phosphate + D-Glucose  (cytosol)
   Genes: k141_160_flag_0_multi_1425_8903_len_247029_232 or k141_325_flag_0_multi_1538_4822_len_71425_51

42. Cinnamate dioxygenase, EC 1.14.12.19
   Trans-Cinnamate + H+ + NADH + O2 -> Cis-3-(3-carboxyethenyl)-3,5-cyclohexadiene-1,2-diol + NAD+  (cytosol)
   Genes: k141_53_flag_0_multi_1291_8251_len_177249_124 and k141_53_flag_0_multi_1291_8251_len_177249_125

43. 2,3-dihydroxycinnamate dehydrogenase, EC 1.3.1.87
   Cis-3-(3-carboxyethenyl)-3,5-cyclohexadiene-1,2-diol + NAD+ -> 2,3-dihydroxicinnamic acid + H+ + NADH  (cytosol)
   Genes: k141_53_flag_0_multi_1291_8251_len_177249_126

44. 2,3-dihydroxycinnamate 1,2-dioxygenase, EC 1.13.11.16
   2,3-dihydroxicinnamic acid + O2 -> H+ + 2-hydroxy-6-ketononatrienedioate  (cytosol)

45. 2-hydroxy-6-ketononotrienedioate hydrolase, EC 3.7.1.14
   H2O + 2-hydroxy-6-ketononatrienedioate -> Fumarate + H+ + 2-Oxopent-4-enoate  (cytosol)
   Genes: k141_103_flag_0_multi_1314_0534_len_16799_10

46. 2-oxopent-4-enoate hydratase, EC 4.2.1.80
   H2O + 2-Oxopent-4-enoate -> 4-Hydroxy-2-oxopentanoate  (cytosol)
   Genes: k141_53_flag_0_multi_1291_8251_len_177249_46 or k141_53_flag_0_multi_1291_8251_len_177249_49

47. 4-hydroxy-2-oxopentanoate aldolase, EC 4.1.2.n4, 4.1.3.39
   4-Hydroxy-2-oxopentanoate -> Acetaldehyde + Pyruvate  (cytosol)
   Genes: k141_53_flag_0_multi_1291_8251_len_177249_48

48. Aldehyde dehydrogenase (acetaldehyde, NAD), EC 1.2.1.3, 1.2.1.5
   Acetaldehyde + H2O + NAD+ -> Acetate + 2 H+ + NADH  (cytosol)
   Genes: k141_210_flag_0_multi_1357_4460_len_58926_23 or k141_325_flag_0_multi_1538_4822_len_71425_22

49. Aldehyde dehydrogenase (acetaldehyde, NADP), EC 1.2.1.-, 1.2.1.4, 1.2.1.5
   Acetaldehyde + H2O + NADP+ -> Acetate + 2 H+ + NADPH  (cytosol)
   Genes: k141_287_flag_0_multi_1697_8421_len_129142_21

50. Cytidine hydrolase, EC 3.2.2.3, 3.2.2.8
   Cytidine + H2O -> Cytosine + D-Ribose  (cytosol)
   Genes: k141_181_flag_0_multi_1912_0000_len_46121_16

51. Ribokinase, EC 2.7.1.15
   ATP + D-Ribose -> ADP + H+ + Alpha-D-Ribose 5-phosphate  (cytosol)
   Genes: k141_9_flag_0_multi_2784_5739_len_78549_63

52. Phosphopentomutase, EC 5.4.2.2, 5.4.2.7
   Alpha-D-Ribose 1-phosphate <-> Alpha-D-Ribose 5-phosphate  (cytosol)
   Genes: k141_164_flag_0_multi_1391_6167_len_222833_14

53. Ribose 5-phosphate phosphatase
   H2O + Alpha-D-Ribose 5-phosphate -> Phosphate + D-Ribose  (cytosol)
   Genes: k141_284_flag_0_multi_1343_7267_len_264416_62

54. 2,4-dihydroxyhept-2-ene-1,7-dioic acid aldolase, EC 4.1.2.52
   2,4-Dihydroxyhept-2-enedioate -> Pyruvate + Succinic semialdehyde  (cytosol)

55. 2,5-diketo-D-gluconate reductase
   2,5-diketo-D-gluconate + H+ + NADPH -> 2-Dehydro-L-gulonate + NADP+  (cytosol)

56. 2-Dehydro-L-gulonate reductase to gluconate (NADH)
   2-Dehydro-L-gulonate + H+ + NADH -> D-Gluconate + NAD+  (cytosol)
   Genes: k141_312_flag_0_multi_1770_2615_len_149689_48

57. 2-Dehydro-L-gulonate reductase to gluconate (NADPH)
   2-Dehydro-L-gulonate + H+ + NADPH -> D-Gluconate + NADP+  (cytosol)
   Genes: k141_312_flag_0_multi_1770_2615_len_149689_48

58. 2-dehydro-L-gulonate reductase (NADH)
   2-Dehydro-L-gulonate + H+ + NADH -> L-Idonate + NAD+  (cytosol)
   Genes: k141_312_flag_0_multi_1770_2615_len_149689_48

59. L-idonate 5-dehydrogenase, EC 1.1.1.264, 1.1.1.366
   5-Dehydro-D-gluconate + H+ + NADH <-> L-Idonate + NAD+  (cytosol)

60. 2-dehydro-L-gulonate reductase (NADPH)
   2-Dehydro-L-gulonate + H+ + NADPH -> L-Idonate + NADP+  (cytosol)
   Genes: k141_312_flag_0_multi_1770_2615_len_149689_48

61. 2,5-diketo-D-gluconate reductase (NADH)
   2,5-diketo-D-gluconate + H+ + NADH -> 5-Dehydro-D-gluconate + NAD+  (cytosol)
   Genes: k141_312_flag_0_multi_1770_2615_len_149689_48

62. 5-dehydro-D-gluconate reductase, EC 1.1.1.69
   5-Dehydro-D-gluconate + H+ + NADPH -> D-Gluconate + NADP+  (cytosol)
   Genes: k141_262_flag_1_multi_1278_6260_len_82147_20

63. 2,5-diketo-D-gluconate reductase (NADPH), EC 1.1.1.215
   2,5-diketo-D-gluconate + H+ + NADPH -> 5-Dehydro-D-gluconate + NADP+  (cytosol)
   Genes: k141_312_flag_0_multi_1770_2615_len_149689_48

64. Deoxyribokinase, EC 2.7.1.15
   ATP + Deoxyribose -> 2-Deoxy-D-ribose 5-phosphate + ADP + H+  (cytosol)
   Genes: k141_9_flag_0_multi_2784_5739_len_78549_63

65. Deoxyribose-phosphate aldolase, EC 4.1.2.4
   2-Deoxy-D-ribose 5-phosphate -> Acetaldehyde + Glyceraldehyde 3-phosphate  (cytosol)
   Genes: k141_164_flag_0_multi_1391_6167_len_222833_186

66. Tagatose-bisphosphate aldolase, EC 4.1.2.40
   D-Tagatose 1,6-biphosphate <-> Dihydroxyacetone phosphate + Glyceraldehyde 3-phosphate  (cytosol)

67. Alkaline phosphatase, EC 3.1.3.1, 3.1.3.2
   Dihydroxyacetone phosphate + H2O -> Dihydroxyacetone + Phosphate  (cytosol)
   Genes: k141_166_flag_1_multi_1727_8332_len_35683_19 or k141_166_flag_1_multi_1727_8332_len_35683_28 or k141_201_flag_0_multi_1844_3512_len_431985_259

68. Phosphopentomutase 2 (deoxyribose), EC 5.4.2.7
   2-Deoxy-D-ribose 1-phosphate <-> 2-Deoxy-D-ribose 5-phosphate  (cytosol)
   Genes: k141_164_flag_0_multi_1391_6167_len_222833_14

69. Beta-fructofuranosidase, EC 3.2.1.26
   H2O + Sucrose 6-phosphate -> D-Fructose + D-Glucose 6-phosphate  (cytosol)
   Genes: k141_255_flag_0_multi_2094_4918_len_26991_16

70. Formyl-CoA Transferase, EC 2.8.3.16
   Formyl-CoA(4-) + Oxalate <-> Formate + Oxalyl-CoA  (cytosol)
   Genes: k141_325_flag_0_multi_1538_4822_len_71425_65

71. Fructose-1-phosphate kinase, EC 2.7.1.56
   ATP + D-Fructose 1-phosphate -> ADP + D-Fructose 1,6-bisphosphate + H+  (cytosol)
   Genes: k141_400_flag_1_multi_1331_2987_len_45690_23

72. Fructoselysine 3-epimerase
   Psicoselysine <-> Fructoselysine  (cytosol)
   Genes: k141_94_flag_1_multi_1672_5449_len_44232_21

73. Fructoselysine Kinase
   ATP + Fructoselysine -> ADP + Fructoselysine Phosphate + H+  (cytosol)
   Genes: k141_94_flag_1_multi_1672_5449_len_44232_24

74. L-galactonate oxidoreductase, EC 1.1.1.
   L-Galactonate + NAD+ -> H+ + NADH + D-Tagaturonate  (cytosol)
   Genes: k141_284_flag_0_multi_1343_7267_len_264416_53

75. Tagaturonate reductase, EC 1.1.1.58
   D-Altronate + NAD+ <-> H+ + NADH + D-Tagaturonate  (cytosol)
   Genes: k141_284_flag_0_multi_1343_7267_len_264416_54

76. A-galactosidase (melibiose), EC 3.2.1.22
   H2O + Melibiose -> D-Galactose + D-Glucose  (cytosol)
   Genes: k141_115_flag_0_multi_1665_5843_len_100275_47

77. Galactokinase, EC 2.7.1.6
   ATP + D-Galactose <-> ADP + Alpha-D-Galactose 1-phosphate + H+  (cytosol)

78. Glucarate dehydratase, EC 4.2.1.40
   D-Glucarate -> 5-Dehydro-4-deoxy-D-glucarate + H2O  (cytosol)
   Genes: k141_414_flag_0_multi_1567_5339_len_147642_142

79. Galactitol-1-phosphate dehydrogenase, EC 1.1.1.251
   Galactitol 1-phosphate + NAD+ <-> H+ + NADH + D-Tagatose 6-phosphate  (cytosol)
   Genes: k141_284_flag_0_multi_1343_7267_len_264416_45

80. Phosphofructokinase, EC 2.7.1.11, 2.7.1.144, 2.7.1.56
   ATP + D-Tagatose 6-phosphate -> ADP + H+ + D-Tagatose 1,6-biphosphate  (cytosol)
   Genes: k141_360_flag_0_multi_1426_8795_len_142106_13

81. Glycolate oxidase
   Glycolate + Menaquinone 8 -> Glyoxylate + Menaquinol 8  (cytosol)
   Genes: k141_118_flag_0_multi_1246_7054_len_50887_38

82. Glucuronate isomerase (D-glucuronate), EC 5.3.1.12
   D-Glucuronate <-> D-Fructuronate  (cytosol)

83. Mannonate oxidoreductase, EC 1.1.1.57
   D-Mannonate + NAD+ <-> D-Fructuronate + H+ + NADH  (cytosol)

84. Hydroxypyruvate isomerase, EC 5.3.1.22
   Hydroxypyruvate <-> 2-Hydroxy-3-oxopropanoate  (cytosol)

85. Hydroxypyruvate reductase (NADH), EC 1.1.1.26, 1.1.1.29, 1.1.1.81
   H+ + Hydroxypyruvate + NADH -> (R)-Glycerate + NAD+  (cytosol)
   Genes: k141_312_flag_0_multi_1770_2615_len_149689_48

86. Hydroxypyruvate reductase (NADPH), EC 1.1.1.79, 1.1.1.81
   H+ + Hydroxypyruvate + NADPH -> (R)-Glycerate + NADP+  (cytosol)
   Genes: k141_312_flag_0_multi_1770_2615_len_149689_48

87. Acetyl-CoA:hexanoate-CoA transferase, EC 2.8.3.8
   Acetyl-CoA + Hexanoate (n-C6:0) -> Acetate + Hexanoyl-CoA (n-C6:0CoA)  (cytosol)
   Genes: k141_312_flag_0_multi_1770_2615_len_149689_137

88. B-galactosidase, EC 3.2.1.108, 3.2.1.23
   H2O + Lactose -> D-Galactose + D-Glucose  (periplasm)

89. Lactaldehyde dehydrogenase, EC 1.2.1.22
   H2O + L-Lactaldehyde + NAD+ -> 2 H+ + L-Lactate + NADH  (cytosol)
   Genes: k141_325_flag_0_multi_1538_4822_len_71425_22

90. Malate decarboxylating oxidoreductase (decarboxylating), EC 1.1.1.83
   D-Malate + NAD+ -> CO2 + NADH + Pyruvate  (cytosol)
   Genes: k141_360_flag_0_multi_1426_8795_len_142106_134

91. 3-Methylbutanoyl-CoA:(acceptor) 2,3-oxidoreductase, EC 1.3.8.4, 1.3.8.7, 1.3.99.10
   FAD + Isovaleryl-CoA <-> 3-Methylbut-2-enoyl-CoA + FADH2  (cytosol)
   Genes: k141_363_flag_1_multi_1888_4775_len_86865_48

92. D-mannonate hydrolyase, EC 4.2.1.8
   D-Mannonate -> 2-Dehydro-3-deoxy-D-gluconate + H2O  (cytosol)
   Genes: k141_284_flag_0_multi_1343_7267_len_264416_47

93. Phosphomannomutase, EC 5.4.2.8
   D-Mannose 1-phosphate <-> D-Mannose 6-phosphate  (cytosol)
   Genes: k141_199_flag_0_multi_1701_0134_len_80541_6

94. Sucrose hydrolyzing enzyme, EC 2.4.1.10, 2.4.1.4, 2.4.1.9, 3.2.1.10, 3.2.1.20, 3.2.1.26, 3.2.1.48
   H2O + Sucrose -> D-Fructose + D-Glucose  (cytosol)
   Genes: k141_201_flag_0_multi_1844_3512_len_431985_126 or k141_255_flag_0_multi_2094_4918_len_26991_16

95. Taurine dioxygenase, EC 1.14.11.17
   2-Oxoglutarate + O2 + Taurine -> Aminoacetaldehyde + CO2 + H+ + Sulfite + Succinate  (cytosol)
   Genes: k141_204_flag_0_multi_1971_2108_len_30109_12

96. Propanoyl-CoA: succinate CoA-transferase, EC 2.8.3.1
   Propanoyl-CoA + Succinate -> Propionate (n-C3:0) + Succinyl-CoA  (cytosol)
   Genes: k141_236_flag_0_multi_1863_0730_len_142823_74

97. Acetate-CoA ligase (ADP-forming), EC 6.2.1.13
   ATP + CoA + Propionate (n-C3:0) -> ADP + Phosphate + Propanoyl-CoA  (cytosol)
   Genes: k141_118_flag_0_multi_1246_7054_len_50887_8

98. Phosphate acetyltransferase, EC 2.3.1.222, 2.3.1.8
   Phosphate + Propanoyl-CoA -> CoA + Propanoyl phosphate  (cytosol)
   Genes: k141_201_flag_0_multi_1844_3512_len_431985_361

99. Propionate kinase, EC 2.7.2.15
   ADP + Propanoyl phosphate <-> ATP + Propionate (n-C3:0)  (cytosol)
   Genes: k141_360_flag_0_multi_1426_8795_len_142106_34

100. Methylmalonyl-CoA mutase
   Succinyl-CoA -> (S)-Methylmalonyl-CoA  (cytosol)
   Genes: k141_164_flag_0_multi_1391_6167_len_222833_60

101. Methylmalonyl-CoA decarboxylase, EC 4.1.1.41, 4.1.1.9
   H+ + (S)-Methylmalonyl-CoA -> CO2 + Propanoyl-CoA  (cytosol)

102. Methylmalonyl-CoA epimerase, EC 5.1.99.1
   (R)-Methylmalonyl-CoA <-> (S)-Methylmalonyl-CoA  (cytosol)
   Genes: k141_164_flag_0_multi_1391_6167_len_222833_51

103. Methylmalonyl-CoA mutase, EC 5.4.99.2
   Succinyl-CoA -> (R)-Methylmalonyl-CoA  (cytosol)
   Genes: k141_164_flag_0_multi_1391_6167_len_222833_60 or k141_201_flag_0_multi_1844_3512_len_431985_339

104. Trehalose-6-phosphate hydrolase, EC 3.2.1.122, 3.2.1.93
   H2O + Alpha,alpha'-Trehalose 6-phosphate -> D-Glucose 6-phosphate + D-Glucose  (cytosol)
   Genes: k141_301_flag_0_multi_1972_0000_len_74453_5

105. UDPglucose 4-epimerase, EC 5.1.3.2
   UDPglucose <-> UDPgalactose  (cytosol)
   Genes: k141_105_flag_0_multi_1470_8008_len_227983_27 or k141_105_flag_0_multi_1470_8008_len_227983_45 or k141_105_flag_0_multi_1470_8008_len_227983_49 or k141_310_flag_0_multi_1765_4519_len_111911_68

106. Uridine hydrolase, EC 3.2.2.3
   H2O + Uridine -> D-Ribose + Uracil  (cytosol)
   Genes: k141_181_flag_0_multi_1912_0000_len_46121_16

107. Acyl-CoA dehydrogenase (pentanoyl-CoA)
   FAD + Pentanoyl-CoA <-> FADH2 + Pent-2-enoyl-CoA  (cytosol)
   Genes: k141_53_flag_0_multi_1291_8251_len_177249_13 or k141_53_flag_0_multi_1291_8251_len_177249_82 or k141_53_flag_0_multi_1291_8251_len_177249_83

108. Xylose isomerase, EC 5.3.1.5
   D-Xylose <-> D-Xylulose  (cytosol)
   Genes: k141_94_flag_1_multi_1672_5449_len_44232_14

109. Xylulokinase, EC 2.7.1.17
   ATP + D-Xylulose -> ADP + H+ + D-Xylulose 5-phosphate  (cytosol)
   Genes: k141_94_flag_1_multi_1672_5449_len_44232_15

Genes: k141_312_flag_0_multi_1770_2615_len_149689_48, k141_262_flag_1_multi_1278_6260_len_82147_20, k141_9_flag_0_multi_2784_5739_len_78549_47, k141_160_flag_0_multi_1425_8903_len_247029_232, k141_325_flag_0_multi_1538_4822_len_71425_51, k141_312_flag_0_multi_1770_2615_len_149689_137, k141_118_flag_0_multi_1246_7054_len_50887_8, k141_241_flag_0_multi_1404_4439_len_60730_19, k141_26_flag_0_multi_1785_1577_len_63718_4, k141_201_flag_0_multi_1844_3512_len_431985_29, k141_241_flag_0_multi_1404_4439_len_60730_14, k141_266_flag_0_multi_1575_1146_len_89080_8, k141_210_flag_0_multi_1357_4460_len_58926_23, k141_325_flag_0_multi_1538_4822_len_71425_22, k141_287_flag_0_multi_1697_8421_len_129142_21, k141_166_flag_1_multi_1727_8332_len_35683_19, k141_166_flag_1_multi_1727_8332_len_35683_28, k141_201_flag_0_multi_1844_3512_len_431985_259, k141_180_flag_0_multi_1772_8822_len_38210_2, k141_284_flag_0_multi_1343_7267_len_264416_52, k141_281_flag_0_multi_1355_9911_len_16353_12, k141_262_flag_1_multi_1278_6260_len_82147_78, k141_281_flag_0_multi_1355_9911_len_16353_7, k141_53_flag_0_multi_1291_8251_len_177249_124, k141_53_flag_0_multi_1291_8251_len_177249_125, k141_181_flag_0_multi_1912_0000_len_46121_16, k141_284_flag_0_multi_1343_7267_len_264416_43, k141_53_flag_0_multi_1291_8251_len_177249_113, k141_53_flag_0_multi_1291_8251_len_177249_126, k141_9_flag_0_multi_2784_5739_len_78549_63, k141_164_flag_0_multi_1391_6167_len_222833_186, k141_284_flag_0_multi_1343_7267_len_264416_62, k141_255_flag_0_multi_2094_4918_len_26991_16, k141_325_flag_0_multi_1538_4822_len_71425_65, k141_400_flag_1_multi_1331_2987_len_45690_23, k141_210_flag_0_multi_1357_4460_len_58926_10, k141_94_flag_1_multi_1672_5449_len_44232_21, k141_94_flag_1_multi_1672_5449_len_44232_24, k141_284_flag_0_multi_1343_7267_len_264416_53, k141_115_flag_0_multi_1665_5843_len_100275_47, k141_414_flag_0_multi_1567_5339_len_147642_142, k141_284_flag_0_multi_1343_7267_len_264416_45, k141_287_flag_0_multi_1697_8421_len_129142_103, k141_118_flag_0_multi_1246_7054_len_50887_38, k141_1_flag_1_multi_1754_4916_len_28064_8, k141_401_flag_1_multi_1940_4415_len_10376_6, k141_103_flag_0_multi_1314_0534_len_16799_10, k141_53_flag_0_multi_1291_8251_len_177249_48, k141_360_flag_0_multi_1426_8795_len_142106_134, k141_284_flag_0_multi_1343_7267_len_264416_6, k141_363_flag_1_multi_1888_4775_len_86865_48, k141_115_flag_0_multi_1665_5843_len_100275_45, k141_201_flag_0_multi_1844_3512_len_431985_126, k141_164_flag_0_multi_1391_6167_len_222833_51, k141_164_flag_0_multi_1391_6167_len_222833_60, k141_201_flag_0_multi_1844_3512_len_431985_339, k141_284_flag_0_multi_1343_7267_len_264416_47, k141_53_flag_0_multi_1291_8251_len_177249_46, k141_53_flag_0_multi_1291_8251_len_177249_49, k141_287_flag_0_multi_1697_8421_len_129142_12, k141_360_flag_0_multi_1426_8795_len_142106_13, k141_407_flag_0_multi_1876_0505_len_37680_29, k141_199_flag_0_multi_1701_0134_len_80541_6, k141_360_flag_0_multi_1426_8795_len_142106_34, k141_236_flag_0_multi_1863_0730_len_142823_74, k141_164_flag_0_multi_1391_6167_len_222833_14, k141_201_flag_0_multi_1844_3512_len_431985_361, k141_262_flag_1_multi_1278_6260_len_82147_80, k141_262_flag_1_multi_1278_6260_len_82147_79, k141_295_flag_0_multi_1900_4636_len_42644_22, k141_284_flag_0_multi_1343_7267_len_264416_54, k141_204_flag_0_multi_1971_2108_len_30109_12, k141_301_flag_0_multi_1972_0000_len_74453_5, k141_105_flag_0_multi_1470_8008_len_227983_27, k141_105_flag_0_multi_1470_8008_len_227983_45, k141_105_flag_0_multi_1470_8008_len_227983_49, k141_310_flag_0_multi_1765_4519_len_111911_68, k141_53_flag_0_multi_1291_8251_len_177249_13, k141_53_flag_0_multi_1291_8251_len_177249_82, k141_53_flag_0_multi_1291_8251_len_177249_83, k141_94_flag_1_multi_1672_5449_len_44232_14, k141_94_flag_1_multi_1672_5449_len_44232_15